One subsystem of L_lactis_310 (DriesClose/Validation-PaRMMoSaHN), a genome-scale metabolic model of an organism or community that the file does not name: 6 reactions and 5 genes.

reaction | equation | compartment | EC | gene rule | PMID
acetyl-CoA:L-serine O-acetyltransferase | Acetyl-CoA + L-Serine → CoA + O-Acetyl-L-serine | cytosol | 2.3.1.30 | MAHDIM_10780 | -
O3-acetyl-L-serine:hydrogen-sulfide 2-amino-2-carboxyethyltransferase | O-Acetyl-L-serine + H2S → Acetate + L-Cysteine | cytosol | 2.5.1.47 | MAHDIM_02975 or MAHDIM_04660 | -
O3-Acetyl-L-serine acetate-lyase (adding hydrogen sulfide) | O-Acetyl-L-serine + H2S2O3 ⇌ H+ + Acetate + S-sulfocysteine | cytosol | 2.5.1.47 | MAHDIM_02975 or MAHDIM_04660 | -
cysteine synthase (Selenide) | O-Acetyl-L-serine + Selenide ⇌ H+ + Acetate + L-Selenocysteine | cytosol | 2.5.1.47 | MAHDIM_02975 or MAHDIM_04660 | -
O3-Acetyl-L-serine acetate-lyase (adding hydrogen sulfide) | O-Acetyl-L-serine + Selenide → H+ + Acetate + Selenocysteine | cytosol | 2.5.1.47 | MAHDIM_02975 or MAHDIM_04660 | -
O3-acetyl-L-serine:thiosulfate 2-amino-2-carboxyethyltransferase (reducing, L-cysteine-forming) | O-Acetyl-L-serine + H2S2O3 + trdrd → H+ + Acetate + L-Cysteine + Sulfite + trdox | cytosol | 2.5.1.49 | MAHDIM_00730 or MAHDIM_02975 or MAHDIM_04655 or MAHDIM_04660 | -

Genes: MAHDIM_10780, MAHDIM_02975, MAHDIM_04660, MAHDIM_00730, MAHDIM_04655

Subsystem: L-cysteine biosynthesis I